One subsystem of 598 (SBRG/Pseudomonas_putida_GEMs), a genome-scale metabolic model of an organism or community that the file does not name: 6 reactions and 4 genes.
The model file names no subsystems; reactions are grouped by the subsystem or pathway that their identifiers have in BiGG, VMH, KEGG or MetaCyc, so a group may be only a fragment of its pathway.

reaction | equation | compartment | EC | gene rule | PMID
Peptide pqqA ligase glutamate tyrosine ligase | Peptide pqqA from Pseudomonas putida MWTKPAYTDLRIGFEVTMYFANR => 2 H+ + Peptide pqqA from pseudomonas cycled | cytosol | - | pqqA [PP_0380] and PP_0376 | -
PqqF endopeptidase | 4 H2O + Peptide pqqA from pseudomonas cycled => 2 amino 4 5 2 amino 2 carboxylatoethyl 2 hydroxyphenylpentanedioate + Tripeptide derivated from pqq biosynthesis | cytosol | - | PP_0381 | -
Pyrroloquinolone quinone biosynthesis 3pqq | 2 amino 4 5 2 amino 2 carboxylatoethyl 2 hydroxyphenylpentanedioate <=> 2 amino 4 3 2 amino 2 carboxylatoethyl 6 oxocyclohexa 1 4 dien 1 ylpentanedioate | cytosol | - | - | -
pyrroloquinoline quinone biosynthesis 2pqq | 2 amino 4 3 2 amino 2 carboxylatoethyl 6 oxocyclohexa 1 4 dien 1 ylpentanedioate <=> 6 2 amino 2 carboxylatoethyl 1 2 3 4 tetrahydroquinoline 2 4 dicarboxylate + H2O | cytosol | - | - | -
pyrroloquinoline quinone biosynthesis 1pqq | 6 2 amino 2 carboxylatoethyl 1 2 3 4 tetrahydroquinoline 2 4 dicarboxylate + O2 <=> 6 2 amino 2 carboxylatoethyl 7 hydroxy 8 oxo 1 2 3 4 7 8 hexahydroquinoline 2 4 dicarboxylate | cytosol | - | - | -
pyrroloquinoline quinone synthase | 6 2 amino 2 carboxylatoethyl 7 hydroxy 8 oxo 1 2 3 4 7 8 hexahydroquinoline 2 4 dicarboxylate + 3 O2 <=> 2 Hydrogen peroxide + 2 H2O + Reduced pyrroloquinoline-quinone | cytosol | - | PP_0378 | -

Subsystem: Cofactor and Prosthetic Group Biosynthesis,  Pyrroloquinoline quinone biosynthesis